Fatty acid metabolism - Thermodesulfobacterium commune
KEGG pathway tcm01212
Organism: Thermodesulfobacterium commune (Prokaryotes > Bacteria > Thermodesulfobacteriota > Thermodesulfobacterium)
Derived from the reference map by orthology, which does not show that the pathway is active here.
Class: Pathway map

Reactions
Acetyl-[acyl-carrier protein] + Malonyl-[acyl-carrier protein] => Acetoacetyl-[acp]. Acetyl-[acyl-carrier protein] + Malonyl-[acyl-carrier protein] <=> Acetoacetyl-[acp] + CO2 + Acyl-carrier protein (R04355, EC 2.3.1.179). Catalysed by 3-oxoacyl-[acyl-carrier-protein] synthase II: HL41_00170.
Acetoacetyl-[acp] => (3R)-3-Hydroxybutanoyl-[acyl-carrier protein]. (3R)-3-Hydroxybutanoyl-[acyl-carrier protein] + NADP+ <=> Acetoacetyl-[acp] + NADPH + H+ (R04533, EC 1.1.1.100). Catalysed by 3-oxoacyl-[acyl-carrier protein] reductase: HL41_05755.
(3R)-3-Hydroxybutanoyl-[acyl-carrier protein] => But-2-enoyl-[acyl-carrier protein]. (3R)-3-Hydroxybutanoyl-[acyl-carrier protein] <=> But-2-enoyl-[acyl-carrier protein] + H2O (R04428, EC 4.2.1.59). Catalysed by 3-hydroxyacyl-[acyl-carrier-protein] dehydratase: HL41_04980.
Butyryl-[acp] + Malonyl-[acyl-carrier protein] => 3-Oxohexanoyl-[acp]. Butyryl-[acp] + Malonyl-[acyl-carrier protein] <=> 3-Oxohexanoyl-[acp] + CO2 + Acyl-carrier protein (R04952, EC 2.3.1.179). Catalysed by 3-oxoacyl-[acyl-carrier-protein] synthase II: HL41_00170.
3-Oxohexanoyl-[acp] => (3R)-3-Hydroxyhexanoyl-[acyl-carrier protein]. (3R)-3-Hydroxyhexanoyl-[acyl-carrier protein] + NADP+ <=> 3-Oxohexanoyl-[acp] + NADPH + H+ (R04953, EC 1.1.1.100). Catalysed by 3-oxoacyl-[acyl-carrier protein] reductase: HL41_05755.
(3R)-3-Hydroxyhexanoyl-[acyl-carrier protein] => trans-Hex-2-enoyl-[acp]. (3R)-3-Hydroxyhexanoyl-[acyl-carrier protein] <=> trans-Hex-2-enoyl-[acp] + H2O (R04954, EC 4.2.1.59). Catalysed by 3-hydroxyacyl-[acyl-carrier-protein] dehydratase: HL41_04980.
Hexanoyl-[acp] + Malonyl-[acyl-carrier protein] => 3-Oxooctanoyl-[acp]. Hexanoyl-[acp] + Malonyl-[acyl-carrier protein] <=> 3-Oxooctanoyl-[acp] + CO2 + Acyl-carrier protein (R04957, EC 2.3.1.179). Catalysed by 3-oxoacyl-[acyl-carrier-protein] synthase II: HL41_00170.
3-Oxooctanoyl-[acp] => (3R)-3-Hydroxyoctanoyl-[acyl-carrier protein]. (3R)-3-Hydroxyoctanoyl-[acyl-carrier protein] + NADP+ <=> 3-Oxooctanoyl-[acp] + NADPH + H+ (R04536, EC 1.1.1.100). Catalysed by 3-oxoacyl-[acyl-carrier protein] reductase: HL41_05755.
(3R)-3-Hydroxyoctanoyl-[acyl-carrier protein] => trans-Oct-2-enoyl-[acp]. (3R)-3-Hydroxyoctanoyl-[acyl-carrier protein] <=> trans-Oct-2-enoyl-[acp] + H2O (R04537, EC 4.2.1.59). Catalysed by 3-hydroxyacyl-[acyl-carrier-protein] dehydratase: HL41_04980.
Octanoyl-[acp] + Malonyl-[acyl-carrier protein] => 3-Oxodecanoyl-[acp]. Octanoyl-[acp] + Malonyl-[acyl-carrier protein] <=> 3-Oxodecanoyl-[acp] + CO2 + Acyl-carrier protein (R04960, EC 2.3.1.179). Catalysed by 3-oxoacyl-[acyl-carrier-protein] synthase II: HL41_00170.
3-Oxodecanoyl-[acp] => (3R)-3-Hydroxydecanoyl-[acyl-carrier protein]. (3R)-3-Hydroxydecanoyl-[acyl-carrier protein] + NADP+ <=> 3-Oxodecanoyl-[acp] + NADPH (R04534, EC 1.1.1.100). Catalysed by 3-oxoacyl-[acyl-carrier protein] reductase: HL41_05755.
(3R)-3-Hydroxydecanoyl-[acyl-carrier protein] => trans-Dec-2-enoyl-[acp]. (3R)-3-Hydroxydecanoyl-[acyl-carrier protein] <=> trans-Dec-2-enoyl-[acp] + H2O (R04535, EC 4.2.1.59). Catalysed by 3-hydroxyacyl-[acyl-carrier-protein] dehydratase: HL41_04980.
Decanoyl-[acp] + Malonyl-[acyl-carrier protein] => 3-Oxododecanoyl-[acp]. Decanoyl-[acp] + Malonyl-[acyl-carrier protein] <=> 3-Oxododecanoyl-[acp] + CO2 + Acyl-carrier protein (R04963, EC 2.3.1.179). Catalysed by 3-oxoacyl-[acyl-carrier-protein] synthase II: HL41_00170.
3-Oxododecanoyl-[acp] => (3R)-3-Hydroxydodecanoyl-[acyl-carrier protein]. (3R)-3-Hydroxydodecanoyl-[acyl-carrier protein] + NADP+ <=> 3-Oxododecanoyl-[acp] + NADPH + H+ (R04964, EC 1.1.1.100). Catalysed by 3-oxoacyl-[acyl-carrier protein] reductase: HL41_05755.
(3R)-3-Hydroxydodecanoyl-[acyl-carrier protein] => trans-Dodec-2-enoyl-[acp]. (3R)-3-Hydroxydodecanoyl-[acyl-carrier protein] <=> trans-Dodec-2-enoyl-[acp] + H2O (R04965, EC 4.2.1.59). Catalysed by 3-hydroxyacyl-[acyl-carrier-protein] dehydratase: HL41_04980.
Dodecanoyl-[acyl-carrier protein] + Malonyl-[acyl-carrier protein] => 3-Oxotetradecanoyl-[acp]. Dodecanoyl-[acyl-carrier protein] + Malonyl-[acyl-carrier protein] <=> 3-Oxotetradecanoyl-[acp] + CO2 + Acyl-carrier protein (R04726, EC 2.3.1.179). Catalysed by 3-oxoacyl-[acyl-carrier-protein] synthase II: HL41_00170.
3-Oxotetradecanoyl-[acp] => (3R)-3-Hydroxytetradecanoyl-[acyl-carrier protein]. (3R)-3-Hydroxytetradecanoyl-[acyl-carrier protein] + NADP+ <=> 3-Oxotetradecanoyl-[acp] + NADPH + H+ (R04566, EC 1.1.1.100). Catalysed by 3-oxoacyl-[acyl-carrier protein] reductase: HL41_05755.
(3R)-3-Hydroxytetradecanoyl-[acyl-carrier protein] => trans-Tetradec-2-enoyl-[acp]. (3R)-3-Hydroxytetradecanoyl-[acyl-carrier protein] <=> trans-Tetradec-2-enoyl-[acp] + H2O (R04568, EC 4.2.1.59). Catalysed by 3-hydroxyacyl-[acyl-carrier-protein] dehydratase: HL41_04980.
Tetradecanoyl-[acp] + Malonyl-[acyl-carrier protein] => 3-Oxohexadecanoyl-[acp]. Tetradecanoyl-[acp] + Malonyl-[acyl-carrier protein] <=> 3-Oxohexadecanoyl-[acp] + CO2 + Acyl-carrier protein (R04968, EC 2.3.1.179). Catalysed by 3-oxoacyl-[acyl-carrier-protein] synthase II: HL41_00170.
3-Oxohexadecanoyl-[acp] => (3R)-3-Hydroxypalmitoyl-[acyl-carrier protein]. (3R)-3-Hydroxypalmitoyl-[acyl-carrier protein] + NADP+ <=> 3-Oxohexadecanoyl-[acp] + NADPH + H+ (R04543, EC 1.1.1.100). Catalysed by 3-oxoacyl-[acyl-carrier protein] reductase: HL41_05755.
(3R)-3-Hydroxypalmitoyl-[acyl-carrier protein] => trans-Hexadec-2-enoyl-[acp]. (3R)-3-Hydroxypalmitoyl-[acyl-carrier protein] <=> trans-Hexadec-2-enoyl-[acp] + H2O (R04544, EC 4.2.1.59). Catalysed by 3-hydroxyacyl-[acyl-carrier-protein] dehydratase: HL41_04980.
Acetyl-CoA => Malonyl-CoA. ATP + Acetyl-CoA + HCO3- <=> ADP + Orthophosphate + Malonyl-CoA (R00742, EC 6.4.1.2). Catalysed by acetyl-CoA carboxylase carboxyl transferase subunit alpha: HL41_03090.
Acetyl-CoA + Malonyl-[acyl-carrier protein] => Acetoacetyl-[acp]. Acetyl-CoA + Malonyl-[acyl-carrier protein] <=> Acetoacetyl-[acp] + CoA + CO2 (R10707, EC 2.3.1.180). Catalysed by 3-oxoacyl-[acyl-carrier-protein] synthase III: HL41_00775.
Hexadecanoyl-[acp] => 3-Oxostearoyl-[acp]. Hexadecanoyl-[acp] + Malonyl-[acyl-carrier protein] <=> 3-Oxostearoyl-[acp] + Acyl-carrier protein + CO2 (R07762, EC 2.3.1.179). Catalysed by 3-oxoacyl-[acyl-carrier-protein] synthase II: HL41_00170.
3-Oxostearoyl-[acp] => (3R)-3-Hydroxyoctadecanoyl-[acyl-carrier protein]. 3-Oxostearoyl-[acp] + NADPH + H+ <=> (3R)-3-Hydroxyoctadecanoyl-[acyl-carrier protein] + NADP+ (R07763, EC 1.1.1.100). Catalysed by 3-oxoacyl-[acyl-carrier protein] reductase: HL41_05755.
(3R)-3-Hydroxyoctadecanoyl-[acyl-carrier protein] => (2E)-Octadecenoyl-[acp]. (3R)-3-Hydroxyoctadecanoyl-[acyl-carrier protein] <=> (2E)-Octadecenoyl-[acp] + H2O (R07764, EC 2.3.1.-, 4.2.1.-). Catalysed by 3-hydroxyacyl-[acyl-carrier-protein] dehydratase: HL41_04980.
